1080 (emmaatlls/git_repository_emma): Transport, ABC system
Organism: an organism or community that the file does not name
22 reactions and 30 genes.
The model file names no subsystems; reactions are grouped by the subsystem or pathway that their identifiers have in BiGG, VMH, KEGG or MetaCyc, so a group may be only a fragment of its pathway.

reaction | equation | compartment | EC | gene rule | PMID
4ABUTabcpp: GABA transport via ABC system  periplasm | 4-Aminobutanoate [periplasm] + ATP [cytosol] + H2O [cytosol] -> 4-Aminobutanoate [cytosol] + ADP [cytosol] + H+ [cytosol] + Phosphate [cytosol] | several | - | NOCFIE_00530 and NOCFIE_00531 and NOCFIE_00532 | -
ALAGLUabcpp: L Alaninylglutamate  LalaLglu  transport via ABC system  periplasm | L-alanine-L-glutamate [periplasm] + ATP [cytosol] + H2O [cytosol] -> L-alanine-L-glutamate [cytosol] + ADP [cytosol] + H+ [cytosol] + Phosphate [cytosol] | several | - | (NOCFIE_00809 and NOCFIE_01381 and NOCFIE_01382 and NOCFIE_01383 and NOCFIE_01384) or (NOCFIE_01381 and NOCFIE_01382 and NOCFIE_01383 and NOCFIE_01384 and NOCFIE_04598) | -
ALAHISabcpp: L Alaninylhistidine  Ala His  transport via ABC system  periplasm | L alaninylhistidine [periplasm] + ATP [cytosol] + H2O [cytosol] -> ADP [cytosol] + L alaninylhistidine [cytosol] + H+ [cytosol] + Phosphate [cytosol] | several | - | (NOCFIE_00809 and NOCFIE_01381 and NOCFIE_01382 and NOCFIE_01383 and NOCFIE_01384) or (NOCFIE_01381 and NOCFIE_01382 and NOCFIE_01383 and NOCFIE_01384 and NOCFIE_04598) | -
ALALEUabcpp: L Alaninylleucine  Ala Leu  transport via ABC system  periplasm | L alaninylleucine [periplasm] + ATP [cytosol] + H2O [cytosol] -> ADP [cytosol] + L alaninylleucine [cytosol] + H+ [cytosol] + Phosphate [cytosol] | several | - | (NOCFIE_00809 and NOCFIE_01381 and NOCFIE_01382 and NOCFIE_01383 and NOCFIE_01384) or (NOCFIE_01381 and NOCFIE_01382 and NOCFIE_01383 and NOCFIE_01384 and NOCFIE_04598) | -
ALATHRabcpp: L Alaninylthreonine  Ala thr  transport via ABC system  periplasm | L alaninylthreonine [periplasm] + ATP [cytosol] + H2O [cytosol] -> ADP [cytosol] + L alaninylthreonine [cytosol] + H+ [cytosol] + Phosphate [cytosol] | several | - | (NOCFIE_00809 and NOCFIE_01381 and NOCFIE_01382 and NOCFIE_01383 and NOCFIE_01384) or (NOCFIE_01381 and NOCFIE_01382 and NOCFIE_01383 and NOCFIE_01384 and NOCFIE_04598) | -
ALATRPabcpp: L Alaninyltryptophan  Ala Trp  transport via ABC system  periplasm | L alaninyltryptophan [periplasm] + ATP [cytosol] + H2O [cytosol] -> ADP [cytosol] + L alaninyltryptophan [cytosol] + H+ [cytosol] + Phosphate [cytosol] | several | - | (NOCFIE_00809 and NOCFIE_01381 and NOCFIE_01382 and NOCFIE_01383 and NOCFIE_01384) or (NOCFIE_01381 and NOCFIE_01382 and NOCFIE_01383 and NOCFIE_01384 and NOCFIE_04598) | -
CARNabcpp: Carnosine transport via ABC system  periplasm | ATP [cytosol] + L-Carnosine [periplasm] + H2O [cytosol] -> ADP [cytosol] + L-Carnosine [cytosol] + H+ [cytosol] + Phosphate [cytosol] | several | - | (NOCFIE_00809 and NOCFIE_01381 and NOCFIE_01382 and NOCFIE_01383 and NOCFIE_01384) or (NOCFIE_01381 and NOCFIE_01382 and NOCFIE_01383 and NOCFIE_01384 and NOCFIE_04598) | -
DLYSabcpp: D lysine transport via ABC system  periplasm | ATP [cytosol] + H2O [cytosol] + D-Lysine [periplasm] -> ADP [cytosol] + H+ [cytosol] + D-Lysine [cytosol] + Phosphate [cytosol] | several | - | NOCFIE_03365 and NOCFIE_03366 and NOCFIE_03367 | -
DMSO2abcpp: Dimethyl sulfone transport via ABC system  periplasm | ATP [cytosol] + Dimethyl sulfone [periplasm] + H2O [cytosol] -> ADP [cytosol] + Dimethyl sulfone [cytosol] + H+ [cytosol] + Phosphate [cytosol] | several | - | (NOCFIE_01172 and NOCFIE_02578 and NOCFIE_02580) or (NOCFIE_02923 and NOCFIE_02924 and NOCFIE_02925) | -
GLYGLNabcpp: L Glycinylglutamine  Gly Gln  transport via ABC system  periplasm | ATP [cytosol] + L glycinylglutamine [periplasm] + H2O [cytosol] -> ADP [cytosol] + L glycinylglutamine [cytosol] + H+ [cytosol] + Phosphate [cytosol] | several | - | (NOCFIE_00809 and NOCFIE_01381 and NOCFIE_01382 and NOCFIE_01383 and NOCFIE_01384) or (NOCFIE_01381 and NOCFIE_01382 and NOCFIE_01383 and NOCFIE_01384 and NOCFIE_04598) | -
GLYGLUabcpp: L Glycinylglutamate  Gly Glu  transport via ABC system  periplasm | ATP [cytosol] + L glycinylglutamate [periplasm] + H2O [cytosol] -> ADP [cytosol] + L glycinylglutamate [cytosol] + H+ [cytosol] + Phosphate [cytosol] | several | - | (NOCFIE_00809 and NOCFIE_01381 and NOCFIE_01382 and NOCFIE_01383 and NOCFIE_01384) or (NOCFIE_01381 and NOCFIE_01382 and NOCFIE_01383 and NOCFIE_01384 and NOCFIE_04598) | -
GLYGLYabcpp: L Glycinilglycine  Gly Gly  transport via ABC system  periplasm | ATP [cytosol] + Glycylglycine [periplasm] + H2O [cytosol] -> ADP [cytosol] + Glycylglycine [cytosol] + H+ [cytosol] + Phosphate [cytosol] | several | - | (NOCFIE_00809 and NOCFIE_01381 and NOCFIE_01382 and NOCFIE_01383 and NOCFIE_01384) or (NOCFIE_01381 and NOCFIE_01382 and NOCFIE_01383 and NOCFIE_01384 and NOCFIE_04598) | -
GLYMETabcpp: L Glycinylmethionine  Gly Met  transport via ABC system  periplasm | ATP [cytosol] + L Glycinylmethionine [periplasm] + H2O [cytosol] -> ADP [cytosol] + L Glycinylmethionine [cytosol] + H+ [cytosol] + Phosphate [cytosol] | several | - | (NOCFIE_00809 and NOCFIE_01381 and NOCFIE_01382 and NOCFIE_01383 and NOCFIE_01384) or (NOCFIE_01381 and NOCFIE_01382 and NOCFIE_01383 and NOCFIE_01384 and NOCFIE_04598) | -
GLYPHEabcpp: L Glycinilphenylalanin  Gly Phe  transport via ABC system  periplasm | ATP [cytosol] + Glycylphenylalanine [periplasm] + H2O [cytosol] -> ADP [cytosol] + Glycylphenylalanine [cytosol] + H+ [cytosol] + Phosphate [cytosol] | several | - | (NOCFIE_00809 and NOCFIE_01381 and NOCFIE_01382 and NOCFIE_01383 and NOCFIE_01384) or (NOCFIE_01381 and NOCFIE_01382 and NOCFIE_01383 and NOCFIE_01384 and NOCFIE_04598) | -
GLYSERabcpp: L Glycinylserine  Gly Ser  transport via ABC system  periplasm | ATP [cytosol] + L glycinylserine [periplasm] + H2O [cytosol] -> ADP [cytosol] + L glycinylserine [cytosol] + H+ [cytosol] + Phosphate [cytosol] | several | - | (NOCFIE_00809 and NOCFIE_01381 and NOCFIE_01382 and NOCFIE_01383 and NOCFIE_01384) or (NOCFIE_01381 and NOCFIE_01382 and NOCFIE_01383 and NOCFIE_01384 and NOCFIE_04598) | -
HISGLYabcpp: L Histidinylglycine  His Gly  transport via ABC system  periplasm | ATP [cytosol] + H2O [cytosol] + L histidinylglycine [periplasm] -> ADP [cytosol] + H+ [cytosol] + L histidinylglycine [cytosol] + Phosphate [cytosol] | several | - | (NOCFIE_00809 and NOCFIE_01381 and NOCFIE_01382 and NOCFIE_01383 and NOCFIE_01384) or (NOCFIE_01381 and NOCFIE_01382 and NOCFIE_01383 and NOCFIE_01384 and NOCFIE_04598) | -
HISHISabcpp: L Histidinylhistidine  His His  transport via ABC system  periplasm | ATP [cytosol] + H2O [cytosol] + L histidinylhistidine [periplasm] -> ADP [cytosol] + H+ [cytosol] + L histidinylhistidine [cytosol] + Phosphate [cytosol] | several | - | (NOCFIE_00809 and NOCFIE_01381 and NOCFIE_01382 and NOCFIE_01383 and NOCFIE_01384) or (NOCFIE_01381 and NOCFIE_01382 and NOCFIE_01383 and NOCFIE_01384 and NOCFIE_04598) | -
LEULEUabcpp: L leucylleucine  leuleu  transport via ABC system  periplasm | ATP [cytosol] + H2O [cytosol] + Leucylleucine [periplasm] -> ADP [cytosol] + H+ [cytosol] + Leucylleucine [cytosol] + Phosphate [cytosol] | several | - | (NOCFIE_00809 and NOCFIE_01381 and NOCFIE_01382 and NOCFIE_01383 and NOCFIE_01384) or (NOCFIE_01381 and NOCFIE_01382 and NOCFIE_01383 and NOCFIE_01384 and NOCFIE_04598) | -
PACALtabcpp: Phenylacetaldehyde transport via ABC system  periplasm | ATP [cytosol] + H2O [cytosol] + Phenylacetaldehyde [periplasm] -> ADP [cytosol] + H+ [cytosol] + Phenylacetaldehyde [cytosol] + Phosphate [cytosol] | several | - | NOCFIE_03001 | -
SHEME2abcpp: Siroheme transport via ABC system  periplasm to cytosol | ATP [cytosol] + H2O [cytosol] + Siroheme [periplasm] -> ADP [cytosol] + H+ [cytosol] + Phosphate [cytosol] + Siroheme [cytosol] | several | - | NOCFIE_01612 and NOCFIE_01613 and NOCFIE_01614 | -
UREAabcpp: Urea transport via ABC system (periplasm) | ATP [cytosol] + H2O [cytosol] + Urea [periplasm] -> ADP [cytosol] + H+ [cytosol] + Phosphate [cytosol] + Urea [cytosol] | several | - | (NOCFIE_03687 and NOCFIE_04168 and NOCFIE_04169 and NOCFIE_04171) or (NOCFIE_03687 and NOCFIE_03688 and NOCFIE_03689 and NOCFIE_03690 and NOCFIE_03691) | -
pentso3abcpp: Pentanesulfonate transport via ABC system  periplasm | ATP [cytosol] + H2O [cytosol] + Pentanesulfonate [periplasm] -> ADP [cytosol] + H+ [cytosol] + Pentanesulfonate [cytosol] + Phosphate [cytosol] | several | - | (NOCFIE_01172 and NOCFIE_02578 and NOCFIE_02580) or (NOCFIE_02923 and NOCFIE_02924 and NOCFIE_02925) | -

Genes: NOCFIE_00530, NOCFIE_00531, NOCFIE_00532, NOCFIE_00809, NOCFIE_01381, NOCFIE_01382, NOCFIE_01383, NOCFIE_01384, NOCFIE_04598, NOCFIE_03365, NOCFIE_03366, NOCFIE_03367, NOCFIE_01172, NOCFIE_02578, NOCFIE_02580, NOCFIE_02923, NOCFIE_02924, NOCFIE_02925, NOCFIE_03001, NOCFIE_01612, NOCFIE_01613, NOCFIE_01614, NOCFIE_03687, NOCFIE_04168, NOCFIE_04169, NOCFIE_04171, NOCFIE_03688, NOCFIE_03689, NOCFIE_03690, NOCFIE_03691